One subsystem of AGORA2 Acinetobacter junii NIPH 182, a genome-scale metabolic model of Acinetobacter junii NIPH 182, version 2.01: 245 reactions (part 1 of 2).

reaction | equation | compartment | EC | gene rule | PMID
2-Hydroxyphenylacetate diffusion extracellular to periplasm | 2-Hydroxyphenylacetate [extracellular space] <=> 2-Hydroxyphenylacetate [periplasm] | several | - | - | -
2-Hydroxyphenylacetate transport in via proton symport reversible, periplasmatic | 2-Hydroxyphenylacetate [periplasm] + H+ [periplasm] <=> 2-Hydroxyphenylacetate [cytosol] + H+ [cytosol] | several | - | - | -
4-Aminobutanoate diffusion extracellular to periplasm | 4-Aminobutanoate [extracellular space] <=> 4-Aminobutanoate [periplasm] | several | - | - | -
Transport of 4-Aminobutyrate  via Proton Symport, Reversible, periplasmatic | 4-Aminobutanoate [periplasm] + H+ [periplasm] <=> 4-Aminobutanoate [cytosol] + H+ [cytosol] | several | - | - | -
(4-hydroxyphenyl)acetaldehyde diffusion extracellular to periplasm | (4-hydroxyphenyl)acetaldehyde [extracellular space] <=> (4-hydroxyphenyl)acetaldehyde [periplasm] | several | - | - | -
(4-hydroxyphenyl)acetaldehyde transport in via proton symport reversible, periplasmatic | (4-hydroxyphenyl)acetaldehyde [periplasm] + H+ [periplasm] <=> (4-hydroxyphenyl)acetaldehyde [cytosol] + H+ [cytosol] | several | - | - | -
4-hydroxyphenylacetate diffusion extracellular to periplasm | 4-hydroxyphenylacetate [extracellular space] <=> 4-hydroxyphenylacetate [periplasm] | several | - | - | -
hydroxyphenylacetate transport in via proton symporter, periplasmatic | 4-hydroxyphenylacetate [periplasm] + H+ [periplasm] <=> 4-hydroxyphenylacetate [cytosol] + H+ [cytosol] | several | - | - | -
7-Aminoclonazepam diffusion extracellular to periplasm | 7-Aminoclonazepam [extracellular space] <=> 7-Aminoclonazepam [periplasm] | several | - | - | -
7-Aminoclonazepam transport, reversible, hypothetical reaction, periplasmatic | 7-Aminoclonazepam [periplasm] <=> 7-Aminoclonazepam [cytosol] | several | - | - | -
acetaldehyde diffusion extracellular to periplasm | Acetaldehyde [extracellular space] <=> Acetaldehyde [periplasm] | several | - | - | -
Acetaldehyde Reversible Transport, periplasmatic | Acetaldehyde [periplasm] <=> Acetaldehyde [cytosol] | several | - | - | -
acetate diffusion extracellular to periplasm | Acetate [extracellular space] <=> Acetate [periplasm] | several | - | - | -
acetate transporter, periplasmatic | Acetate [periplasm] <=> Acetate [cytosol] | several | - | - | -
Adenine diffusion extracellular to periplasm | Adenine [extracellular space] <=> Adenine [periplasm] | several | - | - | -
adenine transport in via proton symport, reversible, periplasmatic | Adenine [periplasm] + H+ [periplasm] <=> Adenine [cytosol] + H+ [cytosol] | several | - | - | -
2-Oxoglutarate diffusion extracellular to periplasm | 2-Oxoglutarate [extracellular space] <=> 2-Oxoglutarate [periplasm] | several | - | - | -
2-oxoglutarate reversible transport via symport, periplasmatic | 2-Oxoglutarate [periplasm] + H+ [periplasm] <=> 2-Oxoglutarate [cytosol] + H+ [cytosol] | several | - | - | -
L-alanyl-L-aspartate diffusion extracellular to periplasm | L-alanyl-L-aspartate [extracellular space] <=> L-alanyl-L-aspartate [periplasm] | several | - | - | -
L-alanyl-L-aspartate transport via ABC system, periplasmatic | L-alanyl-L-aspartate [periplasm] + ATP [cytosol] + H2O [cytosol] => ADP [cytosol] + L-alanyl-L-aspartate [cytosol] + H+ [cytosol] + phosphate [cytosol] | several | - | - | -
L-alanyl-L-glutamine diffusion extracellular to periplasm | L-alanyl-L-glutamine [extracellular space] <=> L-alanyl-L-glutamine [periplasm] | several | - | - | -
L-alanyl-L-glutamine transport via ABC system, periplasmatic | L-alanyl-L-glutamine [periplasm] + ATP [cytosol] + H2O [cytosol] => ADP [cytosol] + L-alanyl-L-glutamine [cytosol] + H+ [cytosol] + phosphate [cytosol] | several | - | - | -
L-alanyl-L-glutamate diffusion extracellular to periplasm | L-alanyl-L-glutamate [extracellular space] <=> L-alanyl-L-glutamate [periplasm] | several | - | - | -
L-alanyl-L-glutamate transport via ABC system, periplasmatic | L-alanyl-L-glutamate [periplasm] + ATP [cytosol] + H2O [cytosol] => ADP [cytosol] + L-alanyl-L-glutamate [cytosol] + H+ [cytosol] + phosphate [cytosol] | several | - | - | -
L-alanylglycine diffusion extracellular to periplasm | L-alanylglycine [extracellular space] <=> L-alanylglycine [periplasm] | several | - | - | -
L-alanylglycine transport via ABC system, periplasmatic | L-alanylglycine [periplasm] + ATP [cytosol] + H2O [cytosol] => ADP [cytosol] + L-alanylglycine [cytosol] + H+ [cytosol] + phosphate [cytosol] | several | - | - | -
L-alanyl-L-histidine diffusion extracellular to periplasm | L-alanyl-L-histidine [extracellular space] <=> L-alanyl-L-histidine [periplasm] | several | - | - | -
L-alanyl-L-histidine transport via ABC system, periplasmatic | L-alanyl-L-histidine [periplasm] + ATP [cytosol] + H2O [cytosol] => ADP [cytosol] + L-alanyl-L-histidine [cytosol] + H+ [cytosol] + phosphate [cytosol] | several | - | - | -
L-alanyl-L-leucine diffusion extracellular to periplasm | L-alanyl-L-leucine [extracellular space] <=> L-alanyl-L-leucine [periplasm] | several | - | - | -
L-alanyl-L-leucine transport via ABC system, periplasmatic | L-alanyl-L-leucine [periplasm] + ATP [cytosol] + H2O [cytosol] => ADP [cytosol] + L-alanyl-L-leucine [cytosol] + H+ [cytosol] + phosphate [cytosol] | several | - | - | -
L-alanyl-L-threonine diffusion extracellular to periplasm | L-alanyl-L-threonine [extracellular space] <=> L-alanyl-L-threonine [periplasm] | several | - | - | -
L-alanyl-L-threonine transport via ABC system, periplasmatic | L-alanyl-L-threonine [periplasm] + ATP [cytosol] + H2O [cytosol] => ADP [cytosol] + L-alanyl-L-threonine [cytosol] + H+ [cytosol] + phosphate [cytosol] | several | - | - | -
D-alanine diffusion extracellular to periplasm | D-alanine [extracellular space] <=> D-alanine [periplasm] | several | - | - | -
D-Alanine Transport via Proton Symport, periplasmatic | D-alanine [periplasm] + H+ [periplasm] <=> D-alanine [cytosol] + H+ [cytosol] | several | - | - | -
L-alanine diffusion extracellular to periplasm | L-alanine [extracellular space] <=> L-alanine [periplasm] | several | - | - | -
Transport of Alanine via Pat4, periplasmatic | L-alanine [periplasm] <=> L-alanine [cytosol] | several | - | - | -
L-alanine transport in via proton symport, periplasmatic | L-alanine [periplasm] + H+ [periplasm] => L-alanine [cytosol] + H+ [cytosol] | several | - | - | -
Alanine-Sodium Symporter, periplasmatic | L-alanine [periplasm] + Sodium [periplasm] => L-alanine [cytosol] + Sodium [cytosol] | several | - | - | -
7-Amino Nitrozepam diffusion extracellular to periplasm | 7-Amino Nitrozepam [extracellular space] <=> 7-Amino Nitrozepam [periplasm] | several | - | - | -
7-Amino Nitrozepam transport, reversible, hypothetical reaction, periplasmatic | 7-Amino Nitrozepam [periplasm] <=> 7-Amino Nitrozepam [cytosol] | several | - | - | -
L-arginine diffusion extracellular to periplasm | L-arginine [extracellular space] <=> L-arginine [periplasm] | several | - | - | -
L-arganine reversible transport via proton symport, periplasmatic | L-arginine [periplasm] + H+ [periplasm] <=> L-arginine [cytosol] + H+ [cytosol] | several | - | - | -
L-aspartate diffusion extracellular to periplasm | L-aspartate [extracellular space] <=> L-aspartate [periplasm] | several | - | - | -
L-aspartate reversible transport via proton symport, periplasmatic | L-aspartate [periplasm] + H+ [periplasm] <=> L-aspartate [cytosol] + H+ [cytosol] | several | - | - | -
butanesulfonate diffusion extracellular to periplasm | butanesulfonate [extracellular space] <=> butanesulfonate [periplasm] | several | - | - | -
butanesulfonate transport via ABC system, periplasmatic | ATP [cytosol] + butanesulfonate [periplasm] + H2O [cytosol] => ADP [cytosol] + butanesulfonate [cytosol] + H+ [cytosol] + phosphate [cytosol] | several | - | - | -
calcium(2+) diffusion extracellular to periplasm | calcium(2+) [extracellular space] <=> calcium(2+) [periplasm] | several | 3.6.3.8 | - | -
Calcium transport via proton antiport, irreversible, periplasmatic | calcium(2+) [periplasm] + H+ [cytosol] => calcium(2+) [cytosol] + H+ [periplasm] | several | - | - | -
cadmium transport out via ABC system, periplasmatic | ATP [cytosol] + Cadmium [cytosol] + H2O [cytosol] => ADP [cytosol] + Cadmium [periplasm] + H+ [cytosol] + phosphate [cytosol] | several | - | - | -
cadmium transport out via antiport, reversible, periplasmatic | Cadmium [cytosol] + H+ [periplasm] + potassium [periplasm] <=> Cadmium [periplasm] + H+ [cytosol] + potassium [cytosol] | several | - | - | -
Cadmium diffusion extracellular to periplasm | Cadmium [extracellular space] <=> Cadmium [periplasm] | several | - | - | -
potassium transport via uniport reversible (facilitated diffusion), periplasmatic | potassium [periplasm] <=> potassium [cytosol] | several | - | - | -
potassium proton antiporter irreversible, periplasmatic | H+ [periplasm] + potassium [cytosol] => H+ [cytosol] + potassium [periplasm] | several | - | - | -
potassium diffusion extracellular to periplasm | potassium [extracellular space] <=> potassium [periplasm] | several | - | - | -
ZN2t4, periplasmatic | H+ [periplasm] + potassium [periplasm] + Zinc [cytosol] <=> H+ [cytosol] + potassium [cytosol] + Zinc [periplasm] | several | - | - | -
Zinc diffusion extracellular to periplasm | Zinc [extracellular space] <=> Zinc [periplasm] | several | - | - | -
zinc transport via ABC system, periplasmatic | ATP [cytosol] + H2O [cytosol] + Zinc [periplasm] => ADP [cytosol] + H+ [cytosol] + phosphate [cytosol] + Zinc [cytosol] | several | 3.6.3.5 | - | -
L-cysteinylglycine diffusion extracellular to periplasm | L-cysteinylglycine [extracellular space] <=> L-cysteinylglycine [periplasm] | several | - | - | -
L-cysteinylglycine transport via ABC system, periplasmatic | ATP [cytosol] + L-cysteinylglycine [periplasm] + H2O [cytosol] => ADP [cytosol] + L-cysteinylglycine [cytosol] + H+ [cytosol] + phosphate [cytosol] | several | - | - | -
Chloramphenicol diffusion extracellular to periplasm | Chloramphenicol [extracellular space] <=> Chloramphenicol [periplasm] | several | - | - | -
Chloramphenicol transport, reversible, hypothetical reaction, periplasmatic | Chloramphenicol [periplasm] <=> Chloramphenicol [cytosol] | several | - | - | -
Choline diffusion extracellular to periplasm | Choline [extracellular space] <=> Choline [periplasm] | several | - | - | -
choline transport via proton symport, reversible, periplasmatic | Choline [periplasm] + H+ [periplasm] <=> Choline [cytosol] + H+ [cytosol] | several | - | - | -
Citrate diffusion extracellular to periplasm | Citrate [extracellular space] <=> Citrate [periplasm] | several | - | - | -
citrate transport in via proton symport, periplasmatic | Citrate [periplasm] + H+ [periplasm] => Citrate [cytosol] + H+ [cytosol] | several | - | - | -
Chloride diffusion extracellular to periplasm | Chloride [extracellular space] <=> Chloride [periplasm] | several | - | - | -
Major Facilitator(MFS) TCDB:2.A.1.14.6, periplasmatic | Chloride [periplasm] <=> Chloride [cytosol] | several | - | - | -
carbon dioxide diffusion extracellular to periplasm | CO2 [extracellular space] <=> CO2 [periplasm] | several | - | - | -
CO2 Transporter via Diffusion, periplasmatic | CO2 [periplasm] <=> CO2 [cytosol] | several | - | - | -
Co2+ diffusion extracellular to periplasm | Co2+ [extracellular space] <=> Co2+ [periplasm] | several | - | - | -
cobalt transport in/out via permease (no H+), periplasmatic | Co2+ [cytosol] <=> Co2+ [periplasm] | several | - | - | -
Cu2+ diffusion extracellular to periplasm | Cu2+ [extracellular space] <=> Cu2+ [periplasm] | several | - | - | -
Copper transport via ABC system, periplasmatic | ATP [cytosol] + Cu2+ [periplasm] + H2O [cytosol] => ADP [cytosol] + Cu2+ [cytosol] + H+ [cytosol] + phosphate [cytosol] | several | - | - | -
Copper export via ATPase, periplasmatic | ATP [cytosol] + Cu2+ [cytosol] + H2O [cytosol] => ADP [cytosol] + Cu2+ [periplasm] + H+ [cytosol] + phosphate [cytosol] | several | - | - | -
Clonazepam diffusion extracellular to periplasm | Clonazepam [extracellular space] <=> Clonazepam [periplasm] | several | - | - | -
Clonazepam transport, reversible, hypothetical reaction, periplasmatic | Clonazepam [periplasm] <=> Clonazepam [cytosol] | several | - | - | -
etha[c] diffusion extracellular to periplasm | Ethanolamine [extracellular space] <=> Ethanolamine [periplasm] | several | - | - | -
Ethanolamine transport in via proton symport, periplasmatic | Ethanolamine [periplasm] + H+ [periplasm] => Ethanolamine [cytosol] + H+ [cytosol] | several | - | - | -
ethanesulfonate diffusion extracellular to periplasm | ethanesulfonate [extracellular space] <=> ethanesulfonate [periplasm] | several | - | - | -
ethanesulfonate transport via ABC system, periplasmatic | ATP [cytosol] + ethanesulfonate [periplasm] + H2O [cytosol] => ADP [cytosol] + ethanesulfonate [cytosol] + H+ [cytosol] + phosphate [cytosol] | several | - | - | -
ethanol diffusion extracellular to periplasm | Ethanol [extracellular space] <=> Ethanol [periplasm] | several | - | - | -
ethanol reversible transport via proton symport, periplasmatic | Ethanol [periplasm] + H+ [periplasm] <=> Ethanol [cytosol] + H+ [cytosol] | several | - | - | -
Fe2+ diffusion extracellular to periplasm | Fe2+ [extracellular space] <=> Fe2+ [periplasm] | several | - | - | -
iron (II) transport via ABC system, periplasmatic | ATP [cytosol] + Fe2+ [periplasm] + H2O [cytosol] => ADP [cytosol] + Fe2+ [cytosol] + H+ [cytosol] + phosphate [cytosol] | several | - | - | -
Fe3+ diffusion extracellular to periplasm | Fe3+ [extracellular space] <=> Fe3+ [periplasm] | several | - | - | -
iron (III) transport via ABC system, periplasmatic | ATP [cytosol] + Fe3+ [periplasm] + H2O [cytosol] => ADP [cytosol] + Fe3+ [cytosol] + H+ [cytosol] + phosphate [cytosol] | several | 3.6.3.30 | - | -
Fumarate diffusion extracellular to periplasm | Fumarate [extracellular space] <=> Fumarate [periplasm] | several | - | - | -
fumarate reversible transport via symport, periplasmatic | Fumarate [periplasm] + H+ [periplasm] <=> Fumarate [cytosol] + H+ [cytosol] | several | - | - | -
glycolaldehyde diffusion extracellular to periplasm | glycolaldehyde [extracellular space] <=> glycolaldehyde [periplasm] | several | - | - | -
Glycoaldehydye reversible transport, periplasmatic | glycolaldehyde [periplasm] <=> glycolaldehyde [cytosol] | several | - | - | -
D-gluconate diffusion extracellular to periplasm | D-gluconate [extracellular space] <=> D-gluconate [periplasm] | several | - | - | -
D-glucose diffusion extracellular to periplasm | D-glucose [extracellular space] <=> D-glucose [periplasm] | several | - | - | -
L-glutamate diffusion extracellular to periplasm | L-glutamate [extracellular space] <=> L-glutamate [periplasm] | several | - | - | -
L-glutamate transport via proton symport, reversible, periplasmatic | L-glutamate [periplasm] + H+ [periplasm] <=> L-glutamate [cytosol] + H+ [cytosol] | several | - | - | -
Na+/glutamate symport (reversible), periplasmatic | L-glutamate [periplasm] + Sodium [periplasm] <=> L-glutamate [cytosol] + Sodium [cytosol] | several | - | - | -
Glycyl-L-asparagine diffusion extracellular to periplasm | Glycyl-L-asparagine [extracellular space] <=> Glycyl-L-asparagine [periplasm] | several | - | - | -
Glycyl-L-asparagine transport via ABC system, periplasmatic | ATP [cytosol] + Glycyl-L-asparagine [periplasm] + H2O [cytosol] => ADP [cytosol] + Glycyl-L-asparagine [cytosol] + H+ [cytosol] + phosphate [cytosol] | several | - | - | -
Glycyl-L-aspartate diffusion extracellular to periplasm | Glycyl-L-aspartate [extracellular space] <=> Glycyl-L-aspartate [periplasm] | several | - | - | -
Glycyl-L-aspartate transport via ABC system, periplasmatic | ATP [cytosol] + Glycyl-L-aspartate [periplasm] + H2O [cytosol] => ADP [cytosol] + Glycyl-L-aspartate [cytosol] + H+ [cytosol] + phosphate [cytosol] | several | - | - | -
Gly-Cys diffusion extracellular to periplasm | Gly-Cys [extracellular space] <=> Gly-Cys [periplasm] | several | - | - | -
Gly-Cys ABC transporter, periplasmatic | ATP [cytosol] + Gly-Cys [periplasm] + H2O [cytosol] => ADP [cytosol] + Gly-Cys [cytosol] + H+ [cytosol] + phosphate [cytosol] | several | - | - | -
Glycerol diffusion extracellular to periplasm | Glycerol [extracellular space] <=> Glycerol [periplasm] | several | - | - | -
Glycerol Transport via Channel, periplasmatic | Glycerol [cytosol] <=> Glycerol [periplasm] | several | - | - | -
Glycyl-L-glutamine diffusion extracellular to periplasm | Glycyl-L-glutamine [extracellular space] <=> Glycyl-L-glutamine [periplasm] | several | - | - | -
Glycyl-L-glutamine transport via ABC system, periplasmatic | ATP [cytosol] + Glycyl-L-glutamine [periplasm] + H2O [cytosol] => ADP [cytosol] + Glycyl-L-glutamine [cytosol] + H+ [cytosol] + phosphate [cytosol] | several | - | - | -
Glycyl-L-glutamate diffusion extracellular to periplasm | Glycyl-L-glutamate [extracellular space] <=> Glycyl-L-glutamate [periplasm] | several | - | - | -
Glycyl-L-glutamate transport via ABC system, periplasmatic | ATP [cytosol] + Glycyl-L-glutamate [periplasm] + H2O [cytosol] => ADP [cytosol] + Glycyl-L-glutamate [cytosol] + H+ [cytosol] + phosphate [cytosol] | several | - | - | -
Glycylleucine diffusion extracellular to periplasm | Glycylleucine [extracellular space] <=> Glycylleucine [periplasm] | several | - | - | -
Transport of Glycylleucine by the Apical Pept1 Amino Acid Transporters, periplasmatic | Glycylleucine [periplasm] + H+ [periplasm] => Glycylleucine [cytosol] + H+ [cytosol] | several | - | - | -
Glycyl-L-methionine diffusion extracellular to periplasm | Glycyl-L-methionine [extracellular space] <=> Glycyl-L-methionine [periplasm] | several | - | - | -
Glycyl-L-methionine transport via ABC system, periplasmatic | ATP [cytosol] + Glycyl-L-methionine [periplasm] + H2O [cytosol] => ADP [cytosol] + Glycyl-L-methionine [cytosol] + H+ [cytosol] + phosphate [cytosol] | several | - | - | -
Glycylphenylalanine diffusion extracellular to periplasm | Glycylphenylalanine [extracellular space] <=> Glycylphenylalanine [periplasm] | several | - | - | -
Glycyl-L-phenylalanine transport via ABC system, periplasmatic | ATP [cytosol] + Glycylphenylalanine [periplasm] + H2O [cytosol] => ADP [cytosol] + Glycylphenylalanine [cytosol] + H+ [cytosol] + phosphate [cytosol] | several | - | - | -
Glycylproline diffusion extracellular to periplasm | Glycylproline [extracellular space] <=> Glycylproline [periplasm] | several | - | - | -
Glycyl-L-proline transport via ABC system, periplasmatic | ATP [cytosol] + Glycylproline [periplasm] + H2O [cytosol] => ADP [cytosol] + Glycylproline [cytosol] + H+ [cytosol] + phosphate [cytosol] | several | - | - | -
Glycyl-L-tyrosine diffusion extracellular to periplasm | Glycyl-L-tyrosine [extracellular space] <=> Glycyl-L-tyrosine [periplasm] | several | - | - | -
Glycyl-L-tyrosine transport via ABC system, periplasmatic | ATP [cytosol] + Glycyl-L-tyrosine [periplasm] + H2O [cytosol] => ADP [cytosol] + Glycyl-L-tyrosine [cytosol] + H+ [cytosol] + phosphate [cytosol] | several | - | - | -
Glycine diffusion extracellular to periplasm | Glycine [extracellular space] <=> Glycine [periplasm] | several | - | - | -
Glycine Reversible Transport via Proton Symport, periplasmatic | Glycine [periplasm] + H+ [periplasm] <=> Glycine [cytosol] + H+ [cytosol] | several | - | - | -
Water diffusion extracellular to periplasm | H2O [extracellular space] <=> H2O [periplasm] | several | - | - | -
H2O Transport via Diffusion, periplasmatic | H2O [periplasm] <=> H2O [cytosol] | several | - | - | -

Subsystem: Transport, periplasmatic